FNED7-bin-2_model_KBase_model (celawson87/reverseEcology): Fatty Acid Degradation
Organism: an organism or community that the file does not name
3 reactions and 6 genes.
The model file names no subsystems; reactions are grouped by the subsystem or pathway that their identifiers have in BiGG, VMH, KEGG or MetaCyc, so a group may be only a fragment of its pathway.

1. Acetyl-CoA:acetyl-CoA C-acetyltransferase (rxn00178_c0), EC 2.3.1.9
   2 Acetyl-CoA <-> CoA + Acetoacetyl-CoA  (cytosol_0)
   Genes: ((FNED7-bin-2.genome.CDS.2739 or FNED7-bin-2.genome.CDS.2258)) or ((FNED7-bin-2.genome.CDS.2258))

2. primary_alcohol:NAD+ oxidoreductase (rxn05871_c0), EC 1.1.1.1, 1.1.1.71
   NAD + 1-Alcohol <-> NADH + H+ + RCHO  (cytosol_0)
   Genes: FNED7-bin-2.genome.CDS.2397 or FNED7-bin-2.genome.CDS.2664 or FNED7-bin-2.genome.CDS.2955

3. (S)-3-Hydroxybutanoyl-CoA hydro-lyase (rxn02167_c0), EC 4.2.1.-, 4.2.1.17, 4.2.1.55
   (S)-3-Hydroxybutyryl-CoA <-> H2O + Crotonyl-CoA  (cytosol_0)
   Genes: FNED7-bin-2.genome.CDS.2718